Thiamine metabolism in an organism or community that the file does not name
Subsystem of Cutibacterium_4 (cgj-tang/MAMBO_MCMC_run), a genome-scale metabolic model of an organism or community that the file does not name. It holds 8 reactions and 8 genes.
The model file names no subsystems; reactions are grouped by the subsystem or pathway that their identifiers have in BiGG, VMH, KEGG or MetaCyc, so a group may be only a fragment of its pathway.

1. 1-Deoxy-D-xylulose-5-phosphate pyruvate-lyase (carboxylating) (rxn03909_c0), EC 2.2.1.7
   Pyruvate + H+ + Glyceraldehyde3-phosphate => CO2 + 1-deoxy-D-xylulose5-phosphate  (cytosol_0)
   Genes: kb|g.2938.peg.2376

2. glycine oxidase (rxn07295_c0), EC 1.4.3.19
   Glycine => 3 H+ + Iminoglycine  (cytosol_0)
   Genes: kb|g.2938.peg.77

3. ATP:4-amino-5-hydroxymethyl-2-methylpyrimidine 5-phosphotransferase (rxn02484_c0), EC 2.7.1.49
   ATP + Toxopyrimidine <=> ADP + 4-Amino-5-phosphomethyl-2-methylpyrimidine  (cytosol_0)
   Genes: (kb|g.2938.peg.2138) or (kb|g.2938.peg.650)

4. ATP:4-amino-2-methyl-5-phosphomethylpyrimidine phosphotransferase (rxn03108_c0), EC 2.7.4.7
   ATP + 4-Amino-5-phosphomethyl-2-methylpyrimidine <=> ADP + 4-Amino-2-methyl-5-diphosphomethylpyrimidine  (cytosol_0)
   Genes: (kb|g.2938.peg.2138) or (kb|g.2938.peg.650)

5. 2-Methyl-4-amino-5-hydroxymethylpyrimidine-diphosphate:4-methyl-5- (rxn02305_c0), EC 2.5.1.3
   H+ + 4-Methyl-5--2-phosphoethyl-thiazole + 4-Amino-2-methyl-5-diphosphomethylpyrimidine <=> PPi + Thiamine phosphate  (cytosol_0)
   Genes: (kb|g.2938.peg.1314) or (kb|g.2938.peg.2112)

6. ATP:thiamin-phosphate phosphotransferase (rxn00438_c0), EC 2.7.4.16
   ATP + Thiamine phosphate <=> ADP + TPP  (cytosol_0)
   Genes: kb|g.2938.peg.1297

7. ATP:4-methyl-5-(2-hydroxyethyl)-thiazole 2-phosphotransferase (rxn03075_c0), EC 2.7.1.50
   ATP + 4-Methyl-5--2-hydroxyethyl-thiazole <=> ADP + 4-Methyl-5--2-phosphoethyl-thiazole  (cytosol_0)
   Genes: kb|g.2938.peg.1075

8. ATP:thiamine phosphotransferase (rxn01538_c0), EC 2.7.1.89
   ATP + Thiamin => ADP + Thiamine phosphate  (cytosol_0)
   Genes: unknown gene

Genes: kb|g.2938.peg.2376, kb|g.2938.peg.77, kb|g.2938.peg.2138, kb|g.2938.peg.650, kb|g.2938.peg.1314, kb|g.2938.peg.2112, kb|g.2938.peg.1297, kb|g.2938.peg.1075